A KEGG organism pathway
Organism: Methylorubrum extorquens CM4 (Prokaryotes > Bacteria > Alphaproteobacteria > Methylorubrum)
Genes are placed on KEGG's reference pathway by orthology. The organism may not use every step.

## Reaction sequence 1
1) Nitrate <=> Nitrite. Nitrite + Acceptor + H2O <=> Nitrate + Reduced acceptor (R00798, EC 1.7.99.-). Catalysed by assimilatory nitrate reductase catalytic subunit: Mchl_3546.
2) Nitrite => Ammonia. Ammonia + 2 H2O + 6 Oxidized ferredoxin <=> Nitrite + 6 Reduced ferredoxin + 6 H+ (R00790, EC 1.7.7.1). Catalysed by ferredoxin-nitrite reductase: Mchl_4955. Alternatively: Ammonia + 3 NAD+ + 2 H2O <=> Nitrite + 3 NADH + 3 H+ (R00787, EC 1.7.1.4). Catalysed by nitrite reductase [NAD(P)H] large subunit: Mchl_4956. Alternatively: Ammonia + 3 NADP+ + 2 H2O <=> Nitrite + 3 NADPH + 3 H+ (R00789, EC 1.7.1.4). Catalysed by nitrite reductase [NAD(P)H] large subunit: Mchl_4956.

## Further reactions
  Ammonia => L-Glutamine. ATP + L-Glutamate + Ammonia <=> ADP + Orthophosphate + L-Glutamine (R00253, EC 6.3.1.2). Catalysed by glutamine synthetase: Mchl_2653, Mchl_2654, Mchl_4021.
  L-Glutamate <=> Ammonia. L-Glutamate + NADP+ + H2O <=> 2-Oxoglutarate + Ammonia + NADPH + H+ (R00248, EC 1.4.1.13, 1.4.1.4). Catalysed by glutamate dehydrogenase (NADP+): Mchl_5459; glutamate synthase (NADPH) large chain: Mchl_3590; glutamate synthase (NADPH) small chain: Mchl_3591.
  L-Glutamine => L-Glutamate. 2 L-Glutamate + NADP+ <=> L-Glutamine + 2-Oxoglutarate + NADPH + H+ (R00114, EC 1.4.1.13). Catalysed by glutamate synthase (NADPH) large chain: Mchl_3590; glutamate synthase (NADPH) small chain: Mchl_3591.
  CO2 => HCO3-. HCO3- + H+ <=> CO2 + H2O (R10092, EC 4.2.1.1). Catalysed by carbonic anhydrase: Mchl_4468, Mchl_3054, Mchl_1806.
  HCO3- + Cyanate => Carbamate. Cyanate + H+ + HCO3- <=> CO2 + Carbamate (R03546, EC 4.2.1.104). Catalysed by cyanate lyase: Mchl_2996.
  2-Nitropropane => Nitrite. Ethylnitronate + Oxygen + Reduced FMN <=> Acetaldehyde + Nitrite + FMN + H2O (R00025, EC 1.13.12.16). Catalysed by nitronate monooxygenase: Mchl_5205.
  Formamide => Ammonia + Formate. Formamide + H2O <=> Formate + Ammonia (R00524, EC 3.5.1.49). Catalysed by formamidase: Mchl_2023, Mchl_3684.
  Nitrile => Ammonia. Nitrile + 2 H2O <=> Carboxylate + Ammonia (R00540, EC 3.5.5.1). Catalysed by nitrilase: Mchl_1316, Mchl_5393.

## Other genes on the map
  Mchl_0350: major facilitator superfamily MFS_1 [K02575]
  Mchl_1307: ABC transporter nitrate-binding protein [K15576]
  Mchl_4959: twin-arginine translocation pathway signal [K15576]
  Mchl_1306: nitrate ABC transporter, inner membrane subunit [K15577]
  Mchl_4958: nitrate ABC transporter, inner membrane subunit [K15577]
  Mchl_4957: nitrate ABC transporter, ATPase subunits C and D [K15578; EC 7.3.2.4]
  Mchl_1305: nitrate ABC transporter, ATPase subunits C and D [K15578; EC 7.3.2.4]

Name of this pathway: Nitrogen metabolism - Methylorubrum extorquens CM4
KEGG pathway mch00910
Class: Metabolism > Energy metabolism

## Modules complete in this genome
  Assimilatory nitrate reduction, nitrate => ammonia (M00531)
